Eggerthella_lenta_DSM11767 (turnbaughlab/2022_Elenta_metabolicReconstructions): Vitamin A metabolism
Organism: Eggerthella lenta
3 reactions and 4 genes.

1. Long-Chain-Alcohol O-Fatty-Acyltransferase (HMR_6671)
   Palmitoyl-CoA (n-C16:0CoA) + 11-cis-retinol <=> 11-Cis-Retinyl-Palmitate + CoA  (cytosol)
   Genes: Eggerthella_lenta_DSM11767.CDS.1386 or Eggerthella_lenta_DSM11767.CDS.1386_CDS

2. Retinol Dehydrogenase (All-Trans) (RDH1), EC 1.1.1.1, 1.1.1.105
   NAD+ + All-trans-Retinol <=> H+ + NADH + All-trans-Retinal  (cytosol)
   Genes: Eggerthella_lenta_DSM11767.CDS.694 or Eggerthella_lenta_DSM11767.CDS.694_CDS

3. Acyl-CoA:retinol O-acyltransferase (RTNLAT)
   Acyl coenzyme A + All-trans-Retinol <=> Retinyl Ester + CoA + H+  (cytosol)
   Genes: Eggerthella_lenta_DSM11767.CDS.1386_CDS or Eggerthella_lenta_DSM11767.CDS.1386